Citric Acid Cycle in an organism or community that the file does not name
Subsystem of iCTH775 (maranasgroup/iCTH669), a genome-scale metabolic model of an organism or community that the file does not name. It holds 5 reactions and 7 genes.
The model file names no subsystems; reactions are grouped by the subsystem or pathway that their identifiers have in BiGG, VMH, KEGG or MetaCyc, so a group may be only a fragment of its pathway.

1. Isocitrate dehydrogenase (NADP), EC 1.1.1.42
   Isocitrate_c + NADP_c → 2 Oxoglutarate c + CO2_c + NADPH_c  (cytosol)
   Genes: CLO1313_RS09840_CDS_1 [CLO1313_RS09840]

2. Citrate synthase, EC 2.3.3.1, 2.3.3.3
   Acetyl CoA c + H2O_c + Oxaloacetate_c → Citrate_c + CoA_c + H plus c  (cytosol)
   Genes: Cthe_3157 or Cthe_3027

3. Aconitate hydratase, EC 4.2.1.3
   Citrate_c ⇌ Isocitrate_c  (cytosol)
   Genes: CLO1313_RS03670_CDS_1 [CLO1313_RS03670]

4. Malate dehydrogenase, EC 1.1.1.37
   H plus c + NADH_c + Oxaloacetate_c → L Malate c + NAD_c  (cytosol)
   Genes: CLO1313_RS09500_CDS_1 [CLO1313_RS09500]

5. Fumarase, EC 4.2.1.2
   L Malate c ⇌ Fumarate_c + H2O_c  (cytosol)
   Genes: CLO1313_RS03275_CDS_1 [CLO1313_RS03275] or CLO1313_RS03280_CDS_1 [CLO1313_RS03280]